Clostridium_sp_M62 (aitorres2/Analysis-of-Metabolic-Interactions-in-a-Synthetic-Consortium-Including-Butyrogenic-Gut-Microbes): L-valine degradation I
Organism: an organism or community that the file does not name
11 reactions and 5 genes.

1. L-Leucine:2-oxoglutarate aminotransferase (rxn00806_c0), EC 2.6.1.42
   2-Oxoglutarate + L-Leucine <-> L-Glutamate + 4MOP  (cytosol)
   Genes: contig_7_35674_34619

2. L-Valine:2-oxoglutarate aminotransferase (rxn00903_c0), EC 2.6.1.42
   2-Oxoglutarate + L-Valine <-> L-Glutamate + 3-Methyl-2-oxobutanoate  (cytosol)
   Genes: contig_7_35674_34619

3. L-Isoleucine:2-oxoglutarate aminotransferase (rxn01575_c0), EC 2.6.1.42
   2-Oxoglutarate + L-Isoleucine <-> L-Glutamate + 3MOP  (cytosol)
   Genes: contig_7_35674_34619

4. 3-Hydroxypropionyl-CoA hydro-lyase (rxn02181_c0), EC 4.2.1.116
   3-Hydroxypropanoyl-CoA <-> H2O + Acrylyl-CoA  (cytosol)
   Genes: contig_34_82254_81502

5. rxn02260 (rxn02260_c0), EC 3.1.2.4
   H2O + 3-Hydroxypropanoyl-CoA -> 2 H+ + CoA + Hydracrylic acid  (cytosol)
   Genes: contig_34_82245_81481

6. rxn02261 (rxn02261_c0), EC 3.1.2.4
   H2O + 3-Hydroxypropanoyl-CoA -> 2 H+ + CoA + Hydracrylic acid  (cytosol)
   Genes: contig_34_82245_81481

7. 2-methyl-branched-chain-acyl-CoA:NAD+ 2-oxidoreductase (rxn02267_c0), EC 1.3.8.5, 1.3.1.52
   H+ + NADH + Tiglyl-CoA -> NAD + 2-Methylbutyryl-CoA  (cytosol)
   Genes: contig_34_80452_79301

8. 3-Hydroxy-2-methylpropanoyl-CoA hydrolase (rxn02406_c0), EC 3.1.2.4
   H2O + 3-Hydroxyisobutyryl-CoA -> 2 H+ + CoA + 3-Hydroxyisobutyrate  (cytosol)
   Genes: contig_34_82245_81481

9. (S)-3-Hydroxyisobutyryl-CoA hydrolase (rxn03433_c0), EC 3.1.2.4
   H2O + (S)-3-Hydroxyisobutyryl-CoA -> H+ + CoA + 3-Hydroxyisobutyrate  (cytosol)
   Genes: contig_34_82245_81481

10. 3-Hydroxy-2-methylpropanoyl-CoA hydrolase (rxn15401_c0), EC 3.1.2.4
   H2O + 3-Hydroxyisobutyryl-CoA -> 2 H+ + CoA + (2R)-3-hydroxy-2-methylpropanoate  (cytosol)
   Genes: contig_34_82245_81481

11. 3-Hydroxy-2-methylpropanoate:NAD+ oxidoreductase (rxn15510_c0), EC 1.1.1.35
   NAD + (2R)-3-hydroxy-2-methylpropanoate <-> H+ + NADH + (2S)-2-methyl-3-oxopropanoate  (cytosol)
   Genes: contig_34_81391_80561

Genes: contig_7_35674_34619, contig_34_82254_81502, contig_34_82245_81481, contig_34_80452_79301, contig_34_81391_80561